Glycerophospholipid metabolism in Salmonella enterica subsp enterica serovar Enteritidis str CVM 76 3618 (part 1 of 2)
Subsystem of AGORA2 Salmonella enterica subsp enterica serovar Enteritidis str CVM 76 3618, a genome-scale metabolic model of Salmonella enterica subsp enterica serovar Enteritidis str CVM 76 3618, version 2.01. It holds 189 reactions and 26 genes.

1. 14-methyl-hexa-decanoyl-ACP[acyl-carrier-protein] transferase (AIHPDCOATA), EC 2.3.1.180
   14-methyl-hexa-decanoyl-ACP + Coenzyme A <=> acyl carrier protein + fa12coa,Anteiso-C17:0 CoA Anteisoheptadecanoyl-CoA  (cytosol)
   Genes: SEEE3618_RS43140

2. 2-methylbutanoyl-CoA[acyl-carrier-protein] transferase (2MBCOATA), EC 2.3.1.180
   2-methylbutanoyl-CoA(4-) + acyl carrier protein <=> 2-methylbutanoyl-ACP,2-methylbutyryl-ACP + Coenzyme A  (cytosol)
   Genes: SEEE3618_RS43140

3. 12-methyl-tetra-decanoyl-ACP[acyl-carrier-protein] transferase (AIPDCOATA), EC 2.3.1.180
   12-methyl-tetra-decanoyl-ACP + Coenzyme A <=> acyl carrier protein + fa4coa,Anteiso-C15:0 CoA Anteisopentadecanoyl-CoA  (cytosol)
   Genes: SEEE3618_RS43140

4. 2-methylpropionyl-CoA[acyl-carrier-protein] transferase (IBCOATA), EC 2.3.1.180
   acyl carrier protein + isobutyryl-CoA(4-) <=> 2-methylpropionyl-ACP,isobutyryl-ACP + Coenzyme A  (cytosol)
   Genes: SEEE3618_RS43140

5. 14-methyl-pentadecanoyl-ACP[acyl-carrier-protein] transferase (IHDCOATA), EC 2.3.1.180
   14-methyl-pentadecanoyl-ACP + Coenzyme A <=> acyl carrier protein + fa6coa,Iso-C16:0 CoA Isohexadecanoyl-CoA  (cytosol)
   Genes: SEEE3618_RS43140

6. 15-methyl-hexa-decanoyl-ACP[acyl-carrier-protein] transferase (IHPDCOATA), EC 2.3.1.180
   15-methyl-hexa-decanoyl-ACP + Coenzyme A <=> acyl carrier protein + fa11coa, Iso-C17:0 CoA Isoheptadecanoyl-CoA  (cytosol)
   Genes: SEEE3618_RS43140

7. 13-methyl-tetra-decanoyl-ACP[acyl-carrier-protein] transferase (IPDCOATA), EC 2.3.1.180
   13-methyl-tetra-decanoyl-ACP + Coenzyme A <=> acyl carrier protein + fa3coa,Iso-C15:0 CoA Isopentadecanoyl-CoA  (cytosol)
   Genes: SEEE3618_RS43140

8. 12-methyl-tridecanoyl-ACP[acyl-carrier-protein] transferase (ITDCOATA), EC 2.3.1.180
   12-methyl-tridecanoyl-ACP + Coenzyme A <=> acyl carrier protein + fa1coa,Iso-C14:0 CoA Isotetradecanoyl-CoA  (cytosol)
   Genes: SEEE3618_RS43140

9. 3-methylbutanoyl-CoA[acyl-carrier-protein] transferase (IVCOATA), EC 2.3.1.180
   acyl carrier protein + Isovaleryl-CoA <=> 3-methylbutanoyl-ACP,isovaleryl-ACP + Coenzyme A  (cytosol)
   Genes: SEEE3618_RS43140

10. hexadecanoyl-ACP[acyl-carrier-protein] transferase (PMTCOATA), EC 2.3.1.180
   Coenzyme A + Palmitoyl-ACP (n-C16:0ACP) <=> acyl carrier protein + Palmitoyl-CoA (n-C16:0CoA)  (cytosol)
   Genes: SEEE3618_RS43140

11. stearyl-ACP[acyl-carrier-protein] transferase (STCOATA), EC 2.3.1.180
   Coenzyme A + Octadecanoyl-ACP (n-C18:0ACP) <=> acyl carrier protein + Stearoyl-CoA (n-C18:0CoA)  (cytosol)
   Genes: SEEE3618_RS43140

12. tetradecanoyl-ACP[acyl-carrier-protein] transferase (TDCOATA), EC 2.3.1.180
   Coenzyme A + Myristoyl-ACP (n-C14:0ACP) <=> acyl carrier protein + Tetradecanoyl-CoA (n-C14:0CoA)  (cytosol)
   Genes: SEEE3618_RS43140

13. myristoyl-1-acylglycerol-3-phosphate O-acyltransferase (ACOAAGPAT140), EC 2.3.1.51
   1-tetradecanoyl-sn-glycerol 3-phosphate + Tetradecanoyl-CoA (n-C14:0CoA) => Coenzyme A + 1,2-ditetradecanoyl-sn-glycerol 3-phosphate  (cytosol)
   Genes: SEEE3618_RS36225

14. CDP-diacylglycerol synthetase (n-C14:0) (DASYN140), EC 2.7.7.41
   CTP + proton + 1,2-ditetradecanoyl-sn-glycerol 3-phosphate => CDP-1,2-ditetradecanoylglycerol + Diphosphate  (cytosol)
   Genes: SEEE3618_RS42870

15. CDP-Diacylglycerol pyrophostatase (n-C14:0) (CDAPPA140), EC 3.6.1.26
   CDP-1,2-ditetradecanoylglycerol + Water => CMP + 2 proton + 1,2-ditetradecanoyl-sn-glycerol 3-phosphate  (cytosol)
   Genes: SEEE3618_RS29260

16. Phosphatidylglycerol synthase (n-C14:0) (PGSA140), EC 2.7.8.5
   CDP-1,2-ditetradecanoylglycerol + Glycerol 3-phosphate => CMP + proton + Phosphatidylglycerophosphate (ditetradecanoyl, n-C14:0)  (cytosol)
   Genes: SEEE3618_RS39115

17. phosphatidylglycerol phosphate phosphatase (n-C14:0) (PGPP140), EC 3.1.3.27
   Water + Phosphatidylglycerophosphate (ditetradecanoyl, n-C14:0) => Phosphatidylglycerol (ditetradecanoyl, n-C14:0) + hydrogenphosphate  (cytosol)
   Genes: SEEE3618_RS44615 or SEEE3618_RS25515

18. myristoyl-cardiolipin synthase (CLPNS140), EC 2.7.8.-
   2 Phosphatidylglycerol (ditetradecanoyl, n-C14:0) <=> cardiolipin (tetratetradecanoyl, n-C14:0) + Glycerol  (cytosol)
   Genes: SEEE3618_RS25655 or SEEE3618_RS36650

19. palmitoyl-cardiolipin synthase (CLPNS160), EC 2.7.8.-
   2 Phosphatidylglycerol (dihexadecanoyl, n-C16:0) <=> cardiolipin (tetrahexadecanoyl, n-C16:0) + Glycerol  (cytosol)
   Genes: SEEE3618_RS25655 or SEEE3618_RS36650

20. stearoyl-cardiolipin synthase (CLPNS180), EC 2.7.8.-
   2 Phosphatidylglycerol (dioctadecanoyl, n-C18:0) <=> cardiolipin (tetraoctadecanoyl, n-C18:0) + Glycerol  (cytosol)
   Genes: SEEE3618_RS25655 or SEEE3618_RS36650

21. anteisopentadecanoyl-cardiolipin synthase (CLPNSAI15), EC 2.7.8.-
   2 Phosphatidylglycerol (12-methyl-tetradecanoyl, anteiso-C15) <=> cardiolipin (12-methyl-tetradecanoyl, anteiso-C15) + Glycerol  (cytosol)
   Genes: SEEE3618_RS36650 or SEEE3618_RS25655

22. anteisoheptadecanoyl-cardiolipin synthase (CLPNSAI17), EC 2.7.8.-
   2 Phosphatidylglycerol (14-methyl-hexadecanoyl, anteiso-C17) <=> cardiolipin (14-methyl-hexadecanoyl, anteiso-C17) + Glycerol  (cytosol)
   Genes: SEEE3618_RS36650 or SEEE3618_RS25655

23. isotetradecanoyl-cardiolipin synthase (CLPNSI14), EC 2.7.8.-
   2 Phosphatidylglycerol (12-methyltridecanoyl, iso-C14) <=> cardiolipin (12-methyl-tridecanoyl, iso-C14) + Glycerol  (cytosol)
   Genes: SEEE3618_RS36650 or SEEE3618_RS25655

24. isopentadecanoyl-cardiolipin synthase (CLPNSI15), EC 2.7.8.-
   2 Phosphatidylglycerol (13-methyltetradecanoyl, iso-C15) <=> cardiolipin (13-methyl-tetradecanoyl, iso-C15) + Glycerol  (cytosol)
   Genes: SEEE3618_RS36650 or SEEE3618_RS25655

25. isohexadecanoyl-cardiolipin synthase (CLPNSI16), EC 2.7.8.-
   2 Phosphatidylglycerol (14-methylpentadecanoyl, iso-C16) <=> cardiolipin (14-methyl-pentadecanoyl, iso-C16) + Glycerol  (cytosol)
   Genes: SEEE3618_RS25655 or SEEE3618_RS36650

26. isoheptadecanoyl-cardiolipin synthase (CLPNSI17), EC 2.7.8.-
   2 Phosphatidylglycerol (15-methyl-hexadecanoyl, iso-C17) <=> cardiolipin (15-methyl-hexadecanoyl, iso-C17) + Glycerol  (cytosol)
   Genes: SEEE3618_RS25655 or SEEE3618_RS36650

27. Glycerol dehydrogenase (GLYCDx), EC 1.1.1.6
   Glycerol + Nicotinamide adenine dinucleotide => glycerone + proton + Nicotinamide adenine dinucleotide - reduced  (cytosol)
   Genes: SEEE3618_RS29490 or SEEE3618_RS31670 or SEEE3618_RS45460

28. Glycerol Kinase (GLYK), EC 2.7.1.30
   ATP + Glycerol => ADP + Glycerol 3-phosphate + proton  (cytosol)
   Genes: SEEE3618_RS29365

29. glycerol-3-phosphate acyltransferase (C12:0) (G3PAT120), EC 2.3.1.15
   Dodecanoyl-ACP (n-C12:0ACP) + Glycerol 3-phosphate => 1-acyl-sn-glycerol 3-phosphate(2-) + acyl carrier protein  (cytosol)
   Genes: SEEE3618_RS43580 or (SEEE3618_RS43150 and SEEE3618_RS36390)

30. 1-tetradecanoyl-sn-glycerol 3-phosphate O-acyltransferase (n-C12:0) (AGPAT120), EC 2.3.1.51
   1-acyl-sn-glycerol 3-phosphate(2-) + Dodecanoyl-ACP (n-C12:0ACP) => acyl carrier protein + 1,2-didodecanoyl-sn-glycerol 3-phosphate  (cytosol)
   Genes: SEEE3618_RS36225

31. CDP-diacylglycerol synthetase (n-C12:0) (DASYN120), EC 2.7.7.41
   CTP + proton + 1,2-didodecanoyl-sn-glycerol 3-phosphate => CDP-1,2-didodecanoylglycerol + Diphosphate  (cytosol)
   Genes: SEEE3618_RS42870

32. CDP-Diacylglycerol pyrophostatase (n-C12:0) (CDAPPA120), EC 3.6.1.26
   CDP-1,2-didodecanoylglycerol + Water => CMP + 2 proton + 1,2-didodecanoyl-sn-glycerol 3-phosphate  (cytosol)
   Genes: SEEE3618_RS29260

33. Phosphatidylglycerol synthase (n-C12:0) (PGSA120), EC 2.7.8.5
   CDP-1,2-didodecanoylglycerol + Glycerol 3-phosphate => CMP + proton + Phosphatidylglycerophosphate (didodecanoyl, n-C12:0)  (cytosol)
   Genes: SEEE3618_RS39115

34. phosphatidylglycerol phosphate phosphatase (n-C14:0) (PGPP120), EC 3.1.3.27
   Water + Phosphatidylglycerophosphate (didodecanoyl, n-C12:0) => Phosphatidylglycerol (didodecanoyl, n-C12:0) + hydrogenphosphate  (cytosol)
   Genes: SEEE3618_RS44615 or SEEE3618_RS25515

35. Phosphatidylserine syntase (n-C12:0) (PSSA120), EC 2.7.8.8
   CDP-1,2-didodecanoylglycerol + L-serine => CMP + proton + phosphatidylserine (didodecanoyl, n-C12:0)  (cytosol)
   Genes: SEEE3618_RS42235

36. Phosphatidylserine decarboxylase (n-C12:0) (PSD120), EC 4.1.1.65
   proton + phosphatidylserine (didodecanoyl, n-C12:0) => Carbon dioxide + phosphatidylethanolamine (didodecanoyl, n-C12:0)  (cytosol)
   Genes: SEEE3618_RS38160

37. Lysophospholipase L1 (2-acylglycerophosphotidate, n-C12:0) (LPLIPAL1A120), EC 3.1.1.5
   1-acyl-sn-glycerol 3-phosphate(2-) + Water => laurate + Glycerol 3-phosphate + proton  (cytosol)
   Genes: SEEE3618_RS37195

38. glycerol-3-phosphate acyltransferase (C14:0) (G3PAT140), EC 2.3.1.15
   Glycerol 3-phosphate + Myristoyl-ACP (n-C14:0ACP) => 1-tetradecanoyl-sn-glycerol 3-phosphate + acyl carrier protein  (cytosol)
   Genes: SEEE3618_RS43580 or (SEEE3618_RS36390 and SEEE3618_RS43150)

39. 1-tetradecanoyl-sn-glycerol 3-phosphate O-acyltransferase (n-C14:0) (AGPAT140), EC 2.3.1.51
   1-tetradecanoyl-sn-glycerol 3-phosphate + Myristoyl-ACP (n-C14:0ACP) => acyl carrier protein + 1,2-ditetradecanoyl-sn-glycerol 3-phosphate  (cytosol)
   Genes: SEEE3618_RS36225

40. Lysophospholipase L1 (2-acylglycerophosphotidate, n-C14:0) (LPLIPAL1A140), EC 3.1.1.5
   1-tetradecanoyl-sn-glycerol 3-phosphate + Water => Glycerol 3-phosphate + proton + tetradecanoate (n-C14:0)  (cytosol)
   Genes: SEEE3618_RS37195

41. glycerol-3-phosphate acyltransferase (C14:1) (G3PAT141), EC 2.3.1.15
   Glycerol 3-phosphate + cis-tetradec-7-enoyl-[acyl-carrier protein] (n-C14:1) => 1-tetradec-7-enoyl-sn-glycerol 3-phosphate + acyl carrier protein  (cytosol)
   Genes: SEEE3618_RS43580 or (SEEE3618_RS43150 and SEEE3618_RS36390)

42. 1-tetradec-7-enoyl-sn-glycerol 3-phosphate O-acyltransferase (n-C14:1) (AGPAT141), EC 2.3.1.51
   1-tetradec-7-enoyl-sn-glycerol 3-phosphate + cis-tetradec-7-enoyl-[acyl-carrier protein] (n-C14:1) => acyl carrier protein + 1,2-ditetradec-7-enoyl-sn-glycerol 3-phosphate  (cytosol)
   Genes: SEEE3618_RS36225

43. CDP-diacylglycerol synthetase (n-C14:1) (DASYN141), EC 2.7.7.41
   CTP + proton + 1,2-ditetradec-7-enoyl-sn-glycerol 3-phosphate => CDP-1,2-ditetradec-7-enoylglycerol + Diphosphate  (cytosol)
   Genes: SEEE3618_RS42870

44. CDP-Diacylglycerol pyrophostatase (n-C14:1) (CDAPPA141), EC 3.6.1.26
   CDP-1,2-ditetradec-7-enoylglycerol + Water => CMP + 2 proton + 1,2-ditetradec-7-enoyl-sn-glycerol 3-phosphate  (cytosol)
   Genes: SEEE3618_RS29260

45. Phosphatidylglycerol synthase (n-C14:1) (PGSA141), EC 2.7.8.5
   CDP-1,2-ditetradec-7-enoylglycerol + Glycerol 3-phosphate => CMP + proton + Phosphatidylglycerophosphate (ditetradec-7-enoyl, n-C14:1)  (cytosol)
   Genes: SEEE3618_RS39115

46. phosphatidylglycerol phosphate phosphatase (n-C14:1) (PGPP141), EC 3.1.3.27
   Water + Phosphatidylglycerophosphate (ditetradec-7-enoyl, n-C14:1) => Phosphatidylglycerol (ditetradec-7-enoyl, n-C14:1) + hydrogenphosphate  (cytosol)
   Genes: SEEE3618_RS44615 or SEEE3618_RS25515

47. Phosphatidylserine syntase (n-C14:1) (PSSA141), EC 2.7.8.8
   CDP-1,2-ditetradec-7-enoylglycerol + L-serine => CMP + proton + phosphatidylserine (ditetradec-7-enoyl, n-C14:1)  (cytosol)
   Genes: SEEE3618_RS42235

48. Phosphatidylserine decarboxylase (n-C14:1) (PSD141), EC 4.1.1.65
   proton + phosphatidylserine (ditetradec-7-enoyl, n-C14:1) => Carbon dioxide + phosphatidylethanolamine (ditetradec-7-enoyl, n-C14:1)  (cytosol)
   Genes: SEEE3618_RS38160

49. Lysophospholipase L1 (2-acylglycerophosphotidate, n-C14:1) (LPLIPAL1A141), EC 3.1.1.5
   1-tetradec-7-enoyl-sn-glycerol 3-phosphate + Water => Glycerol 3-phosphate + proton + tetradecenoate (n-C14:1)  (cytosol)
   Genes: SEEE3618_RS37195

50. glycerol-3-phosphate acyltransferase (C16:0) (G3PAT160), EC 2.3.1.15
   Glycerol 3-phosphate + Palmitoyl-ACP (n-C16:0ACP) => 1-hexadecanoyl-sn-glycerol 3-phosphate + acyl carrier protein  (cytosol)
   Genes: SEEE3618_RS43580 or (SEEE3618_RS43150 and SEEE3618_RS36390)

51. palmitoyl-1-acylglycerol-3-phosphate O-acyltransferase (ACOAAGPAT160), EC 2.3.1.51
   1-hexadecanoyl-sn-glycerol 3-phosphate + Palmitoyl-CoA (n-C16:0CoA) => Coenzyme A + 1,2-dihexadecanoyl-sn-glycerol 3-phosphate  (cytosol)
   Genes: SEEE3618_RS36225

52. CDP-diacylglycerol synthetase (n-C16:0) (DASYN160), EC 2.7.7.41
   CTP + proton + 1,2-dihexadecanoyl-sn-glycerol 3-phosphate => CDP-1,2-dihexadecanoylglycerol + Diphosphate  (cytosol)
   Genes: SEEE3618_RS42870

53. CDP-Diacylglycerol pyrophostatase (n-C16:0) (CDAPPA160), EC 3.6.1.26
   CDP-1,2-dihexadecanoylglycerol + Water => CMP + 2 proton + 1,2-dihexadecanoyl-sn-glycerol 3-phosphate  (cytosol)
   Genes: SEEE3618_RS29260

54. Phosphatidylglycerol synthase (n-C16:0) (PGSA160), EC 2.7.8.5
   CDP-1,2-dihexadecanoylglycerol + Glycerol 3-phosphate => CMP + proton + Phosphatidylglycerophosphate (dihexadecanoyl, n-C16:0)  (cytosol)
   Genes: SEEE3618_RS39115

55. phosphatidylglycerol phosphate phosphatase (n-C16:0) (PGPP160), EC 3.1.3.27
   Water + Phosphatidylglycerophosphate (dihexadecanoyl, n-C16:0) => Phosphatidylglycerol (dihexadecanoyl, n-C16:0) + hydrogenphosphate  (cytosol)
   Genes: SEEE3618_RS44615 or SEEE3618_RS25515

56. Phosphatidylserine syntase (n-C16:0) (PSSA160), EC 2.7.8.8
   CDP-1,2-dihexadecanoylglycerol + L-serine => CMP + proton + phosphatidylserine (dihexadecanoyl, n-C16:0)  (cytosol)
   Genes: SEEE3618_RS42235

57. Phosphatidylserine decarboxylase (n-C16:0) (PSD160), EC 4.1.1.65
   proton + phosphatidylserine (dihexadecanoyl, n-C16:0) => Carbon dioxide + phosphatidylethanolamine (dihexadecanoyl, n-C16:0)  (cytosol)
   Genes: SEEE3618_RS38160

58. 1-hexadecanoyl-sn-glycerol 3-phosphate O-acyltransferase (n-C16:0) (AGPAT160), EC 2.3.1.51
   1-hexadecanoyl-sn-glycerol 3-phosphate + Palmitoyl-ACP (n-C16:0ACP) => acyl carrier protein + 1,2-dihexadecanoyl-sn-glycerol 3-phosphate  (cytosol)
   Genes: SEEE3618_RS36225

59. Lysophospholipase L1 (2-acylglycerophosphotidate, n-C16:0) (LPLIPAL1A160), EC 3.1.1.5
   1-hexadecanoyl-sn-glycerol 3-phosphate + Water => Glycerol 3-phosphate + proton + Hexadecanoate (n-C16:0)  (cytosol)
   Genes: SEEE3618_RS37195

60. glycerol-3-phosphate acyltransferase (C16:1) (G3PAT161), EC 2.3.1.15
   Glycerol 3-phosphate + cis-hexadec-9-enoyl-[acyl-carrier protein] (n-C16:1) => 1-hexadec-9-enoyl-sn-glycerol 3-phosphate + acyl carrier protein  (cytosol)
   Genes: SEEE3618_RS43580 or (SEEE3618_RS43150 and SEEE3618_RS36390)

61. 1-hexadec-7-enoyl-sn-glycerol 3-phosphate O-acyltransferase (n-C16:1) (AGPAT161), EC 2.3.1.51
   1-hexadec-9-enoyl-sn-glycerol 3-phosphate + cis-hexadec-9-enoyl-[acyl-carrier protein] (n-C16:1) => acyl carrier protein + 1,2-dihexadec-9-enoyl-sn-glycerol 3-phosphate  (cytosol)
   Genes: SEEE3618_RS36225

62. CDP-diacylglycerol synthetase (n-C16:1) (DASYN161), EC 2.7.7.41
   CTP + proton + 1,2-dihexadec-9-enoyl-sn-glycerol 3-phosphate => CDP-1,2-dihexadec-9-enoylglycerol + Diphosphate  (cytosol)
   Genes: SEEE3618_RS42870

63. CDP-Diacylglycerol pyrophostatase (n-C16:1) (CDAPPA161), EC 3.6.1.26
   CDP-1,2-dihexadec-9-enoylglycerol + Water => CMP + 2 proton + 1,2-dihexadec-9-enoyl-sn-glycerol 3-phosphate  (cytosol)
   Genes: SEEE3618_RS29260

64. Phosphatidylglycerol synthase (n-C16:1) (PGSA161), EC 2.7.8.5
   CDP-1,2-dihexadec-9-enoylglycerol + Glycerol 3-phosphate => CMP + proton + Phosphatidylglycerophosphate (dihexadec-9-enoyl, n-C16:1)  (cytosol)
   Genes: SEEE3618_RS39115

65. phosphatidylglycerol phosphate phosphatase (n-C16:1) (PGPP161), EC 3.1.3.27
   Water + Phosphatidylglycerophosphate (dihexadec-9-enoyl, n-C16:1) => Phosphatidylglycerol (dihexadec-9-enoyl, n-C16:1) + hydrogenphosphate  (cytosol)
   Genes: SEEE3618_RS44615 or SEEE3618_RS25515

66. Phosphatidylserine syntase (n-C16:1) (PSSA161), EC 2.7.8.8
   CDP-1,2-dihexadec-9-enoylglycerol + L-serine => CMP + proton + phosphatidylserine (dihexadec-9-enoyl, n-C16:1)  (cytosol)
   Genes: SEEE3618_RS42235

67. Phosphatidylserine decarboxylase (n-C16:1) (PSD161), EC 4.1.1.65
   proton + phosphatidylserine (dihexadec-9-enoyl, n-C16:1) => Carbon dioxide + phosphatidylethanolamine (dihexadec-9enoyl, n-C16:1)  (cytosol)
   Genes: SEEE3618_RS38160

68. Lysophospholipase L1 (2-acylglycerophosphotidate, n-C16:1) (LPLIPAL1A161), EC 3.1.1.5
   1-hexadec-9-enoyl-sn-glycerol 3-phosphate + Water => Glycerol 3-phosphate + proton + Hexadecenoate (n-C16:1)  (cytosol)
   Genes: SEEE3618_RS37195

69. glycerol-3-phosphate acyltransferase (C18:0) (G3PAT180), EC 2.3.1.15
   Glycerol 3-phosphate + Octadecanoyl-ACP (n-C18:0ACP) => 1-octadecanoyl-sn-glycerol 3-phosphate + acyl carrier protein  (cytosol)
   Genes: SEEE3618_RS43580 or (SEEE3618_RS36390 and SEEE3618_RS43150)

70. stearoyl-1-acylglycerol-3-phosphate O-acyltransferase (ACOAAGPAT180), EC 2.3.1.51
   1-octadecanoyl-sn-glycerol 3-phosphate + Stearoyl-CoA (n-C18:0CoA) => Coenzyme A + 1,2-dioctadecanoyl-sn-glycerol 3-phosphate  (cytosol)
   Genes: SEEE3618_RS36225

71. CDP-diacylglycerol synthetase (n-C18:0) (DASYN180), EC 2.7.7.41
   CTP + proton + 1,2-dioctadecanoyl-sn-glycerol 3-phosphate => CDP-1,2-dioctadecanoylglycerol + Diphosphate  (cytosol)
   Genes: SEEE3618_RS42870

72. CDP-Diacylglycerol pyrophostatase (n-C18:0) (CDAPPA180), EC 3.6.1.26
   CDP-1,2-dioctadecanoylglycerol + Water => CMP + 2 proton + 1,2-dioctadecanoyl-sn-glycerol 3-phosphate  (cytosol)
   Genes: SEEE3618_RS29260

73. Phosphatidylglycerol synthase (n-C18:0) (PGSA180), EC 2.7.8.5
   CDP-1,2-dioctadecanoylglycerol + Glycerol 3-phosphate => CMP + proton + Phosphatidylglycerophosphate (dioctadecanoyl, n-C18:0)  (cytosol)
   Genes: SEEE3618_RS39115

74. phosphatidylglycerol phosphate phosphatase (n-C18:0) (PGPP180), EC 3.1.3.27
   Water + Phosphatidylglycerophosphate (dioctadecanoyl, n-C18:0) => Phosphatidylglycerol (dioctadecanoyl, n-C18:0) + hydrogenphosphate  (cytosol)
   Genes: SEEE3618_RS44615 or SEEE3618_RS25515

75. Phosphatidylserine syntase (n-C18:0) (PSSA180), EC 2.7.8.8
   CDP-1,2-dioctadecanoylglycerol + L-serine => CMP + proton + phosphatidylserine (dioctadecanoyl, n-C18:0)  (cytosol)
   Genes: SEEE3618_RS42235

76. Phosphatidylserine decarboxylase (n-C18:0) (PSD180), EC 4.1.1.65
   proton + phosphatidylserine (dioctadecanoyl, n-C18:0) => Carbon dioxide + phosphatidylethanolamine (dioctadecanoyl, n-C18:0)  (cytosol)
   Genes: SEEE3618_RS38160

77. 1-octadecanoyl-sn-glycerol 3-phosphate O-acyltransferase (n-C18:0) (AGPAT180), EC 2.3.1.51
   1-octadecanoyl-sn-glycerol 3-phosphate + Octadecanoyl-ACP (n-C18:0ACP) => acyl carrier protein + 1,2-dioctadecanoyl-sn-glycerol 3-phosphate  (cytosol)
   Genes: SEEE3618_RS36225

78. Lysophospholipase L1 (2-acylglycerophosphotidate, n-C18:0) (LPLIPAL1A180), EC 3.1.1.5
   1-octadecanoyl-sn-glycerol 3-phosphate + Water => Glycerol 3-phosphate + proton + octadecanoate (n-C18:0)  (cytosol)
   Genes: SEEE3618_RS37195

79. glycerol-3-phosphate acyltransferase (C18:1) (G3PAT181), EC 2.3.1.15
   Glycerol 3-phosphate + cis-octadec-11-enoyl-[acyl-carrier protein] (n-C18:1) => 1-octadec-11-enoyl-sn-glycerol 3-phosphate + acyl carrier protein  (cytosol)
   Genes: SEEE3618_RS43580 or (SEEE3618_RS43150 and SEEE3618_RS36390)

80. 1-octadec-7-enoyl-sn-glycerol 3-phosphate O-acyltransferase (n-C18:1) (AGPAT181), EC 2.3.1.51
   1-octadec-11-enoyl-sn-glycerol 3-phosphate + cis-octadec-11-enoyl-[acyl-carrier protein] (n-C18:1) => acyl carrier protein + 1,2-dioctadec-11-enoyl-sn-glycerol 3-phosphate  (cytosol)
   Genes: SEEE3618_RS36225

81. CDP-diacylglycerol synthetase (n-C18:1) (DASYN181), EC 2.7.7.41
   CTP + proton + 1,2-dioctadec-11-enoyl-sn-glycerol 3-phosphate => CDP-1,2-dioctadec-11-enoylglycerol + Diphosphate  (cytosol)
   Genes: SEEE3618_RS42870

82. CDP-Diacylglycerol pyrophostatase (n-C18:1) (CDAPPA181), EC 3.6.1.26
   CDP-1,2-dioctadec-11-enoylglycerol + Water => CMP + 2 proton + 1,2-dioctadec-11-enoyl-sn-glycerol 3-phosphate  (cytosol)
   Genes: SEEE3618_RS29260

83. Phosphatidylglycerol synthase (n-C18:1) (PGSA181), EC 2.7.8.5
   CDP-1,2-dioctadec-11-enoylglycerol + Glycerol 3-phosphate => CMP + proton + Phosphatidylglycerophosphate (dioctadec-11-enoyl, n-C18:1)  (cytosol)
   Genes: SEEE3618_RS39115

84. phosphatidylglycerol phosphate phosphatase (n-C18:1) (PGPP181), EC 3.1.3.27
   Water + Phosphatidylglycerophosphate (dioctadec-11-enoyl, n-C18:1) => Phosphatidylglycerol (dioctadec-11-enoyl, n-C18:1) + hydrogenphosphate  (cytosol)
   Genes: SEEE3618_RS44615 or SEEE3618_RS25515

85. Phosphatidylserine syntase (n-C18:1) (PSSA181), EC 2.7.8.8
   CDP-1,2-dioctadec-11-enoylglycerol + L-serine => CMP + proton + phosphatidylserine (dioctadec-11-enoyl, n-C18:1)  (cytosol)
   Genes: SEEE3618_RS42235

86. Phosphatidylserine decarboxylase (n-C18:1) (PSD181), EC 4.1.1.65
   proton + phosphatidylserine (dioctadec-11-enoyl, n-C18:1) => Carbon dioxide + phosphatidylethanolamine (dioctadec-11-enoyl, n-C18:1)  (cytosol)
   Genes: SEEE3618_RS38160

87. Lysophospholipase L1 (2-acylglycerophosphotidate, n-C18:1) (LPLIPAL1A181), EC 3.1.1.5
   1-octadec-11-enoyl-sn-glycerol 3-phosphate + Water => Glycerol 3-phosphate + proton + octadecenoate (n-C18:1)  (cytosol)
   Genes: SEEE3618_RS37195

88. anteisopentadecanoyl-glycerol-3-phosphate O-acyltransferase (G3PATAI15), EC 2.3.1.15
   fa4coa,Anteiso-C15:0 CoA Anteisopentadecanoyl-CoA + Glycerol 3-phosphate + proton => 1-anteisopentadecanoyl-sn-glycerol 3-phosphate (12-methyl-tetradecanoyl, anteiso-C15) + Coenzyme A  (cytosol)
   Genes: SEEE3618_RS43580 or (SEEE3618_RS43150 and SEEE3618_RS36390)

89. anteisopentadecanoyl-1-acylglycerol-3-phosphate O-acyltransferase (ACOAAGPATAI15), EC 2.3.1.51
   1-anteisopentadecanoyl-sn-glycerol 3-phosphate (12-methyl-tetradecanoyl, anteiso-C15) + fa4coa,Anteiso-C15:0 CoA Anteisopentadecanoyl-CoA => Coenzyme A + proton + 1,2-dianteisopentadecanoyl-sn-glycerol 3-phosphate (12-methyl-tetradecanoyl, anteiso-C15)  (cytosol)
   Genes: SEEE3618_RS36225

90. anteisopentadecanoyl-phosphatidate cytidylyltransferase (DASYNAI15), EC 2.7.7.41
   CTP + proton + 1,2-dianteisopentadecanoyl-sn-glycerol 3-phosphate (12-methyl-tetradecanoyl, anteiso-C15) => CDP-1,2-dianteisopentadecanoylglycerol (12-methyl-tetradecanoyl, anteiso-C15) + Diphosphate  (cytosol)
   Genes: SEEE3618_RS42870

91. anteisopentadecanoyl-CDPdiacylglycerolsn-glycerol-3-phosphate 3-phosphatidyltransferase (PGSAAI15), EC 2.7.8.5
   CDP-1,2-dianteisopentadecanoylglycerol (12-methyl-tetradecanoyl, anteiso-C15) + Glycerol 3-phosphate => CMP + proton + Phosphatidylglycerophosphate (12-methyl-tetradecanoyl, anteiso-C15)  (cytosol)
   Genes: SEEE3618_RS39115

92. anteisopentadecanoyl-Phosphatidylglycerophosphate phosphohydrolase (PGPPAI15), EC 3.1.3.27
   Water + Phosphatidylglycerophosphate (12-methyl-tetradecanoyl, anteiso-C15) => Phosphatidylglycerol (12-methyl-tetradecanoyl, anteiso-C15) + hydrogenphosphate  (cytosol)
   Genes: SEEE3618_RS44615 or SEEE3618_RS25515

93. anteisopentadecanoyl-CDPdiacylglycerol-serine O-phosphatidyltransferase (PSSAAI15), EC 2.7.8.8
   CDP-1,2-dianteisopentadecanoylglycerol (12-methyl-tetradecanoyl, anteiso-C15) + L-serine => CMP + proton + Phosphatidylserine (12-methyl-tetradecanoyl, anteiso-C15)  (cytosol)
   Genes: SEEE3618_RS42235

94. anteisopentadecanoyl-phosphatidylserine decarboxylase (PSDAI15), EC 4.1.1.65
   proton + Phosphatidylserine (12-methyl-tetradecanoyl, anteiso-C15) => Carbon dioxide + Phosphatidylethanolamine (12-methyl-tetradecanoyl, anteiso-C15)  (cytosol)
   Genes: SEEE3618_RS38160

95. anteisoheptadecanoyl-glycerol-3-phosphate O-acyltransferase (G3PATAI17), EC 2.3.1.15
   fa12coa,Anteiso-C17:0 CoA Anteisoheptadecanoyl-CoA + Glycerol 3-phosphate => 1-anteisoheptadecanoyl-sn-glycerol 3-phosphate (14-methyl-hexadecanoyl, anteiso-C17) + Coenzyme A  (cytosol)
   Genes: SEEE3618_RS43580 or (SEEE3618_RS43150 and SEEE3618_RS36390)

96. anteisoheptadecanoyl-1-acylglycerol-3-phosphate O-acyltransferase (ACOAAGPATAI17), EC 2.3.1.51
   1-anteisoheptadecanoyl-sn-glycerol 3-phosphate (14-methyl-hexadecanoyl, anteiso-C17) + fa12coa,Anteiso-C17:0 CoA Anteisoheptadecanoyl-CoA => Coenzyme A + 1,2-dianteisoheptadecanoyl-sn-glycerol 3-phosphate (14-methyl-hexadecanoyl, anteiso-C17)  (cytosol)
   Genes: SEEE3618_RS36225

97. anteisoheptadecanoyl-phosphatidate cytidylyltransferase (DASYNAI17), EC 2.7.7.41
   CTP + proton + 1,2-dianteisoheptadecanoyl-sn-glycerol 3-phosphate (14-methyl-hexadecanoyl, anteiso-C17) => CDP-1,2-dianteisoheptadecanoylglycerol (14-methyl-hexadecanoyl, anteiso-C17) + Diphosphate  (cytosol)
   Genes: SEEE3618_RS42870

98. anteisoheptadecanoyl-CDPdiacylglycerolsn-glycerol-3-phosphate 3-phosphatidyltransferase (PGSAAI17), EC 2.7.8.5
   CDP-1,2-dianteisoheptadecanoylglycerol (14-methyl-hexadecanoyl, anteiso-C17) + Glycerol 3-phosphate => CMP + proton + Phosphatidylglycerophosphate (14-methyl-hexadecanoyl, anteiso-C17)  (cytosol)
   Genes: SEEE3618_RS39115